One subsystem of Olsenella_uli_DSM_7084_SEED_model (Waschina/gapseqEval), a genome-scale metabolic model of Olsenella uli DSM 7084: 3 reactions and 2 genes.
The model file names no subsystems; reactions are grouped by the subsystem or pathway that their identifiers have in BiGG, VMH, KEGG or MetaCyc, so a group may be only a fragment of its pathway.

- NAD + 4-Hydroxy-5-phenyltetrahydro-1,3-oxazin-2-one <-> NADH + H+ + 5-Phenyl-1,3-oxazinane-2,4-dione in the cytosol_0. 4-hydroxy-5-phenyltetrahydro-1,3-oxazin-2-one:NAD+ oxidoreductase (EC 1.1.1.1), encoded by fig|633147.4.peg.319 or fig|633147.4.peg.811.
- NADH + H+ + Aldophosphamide <-> NAD + Alcophosphamide in the cytosol_0. alcophosphamide:NAD+ oxidoreductase (EC 1.1.1.1), encoded by fig|633147.4.peg.319 or fig|633147.4.peg.811.
- NAD + 2-Phenyl-1,3-propanediol monocarbamate <-> NADH + H+ + 3-Carbamoyl-2-phenylpropionaldehyde in the cytosol_0. 2-phenyl-1,3-propanediol monocarbamate:NAD+ oxidoreductase (EC 1.1.1.1), encoded by fig|633147.4.peg.319 or fig|633147.4.peg.811.

Genes: fig|633147.4.peg.319, fig|633147.4.peg.811

Subsystem: Drug metabolism - cytochrome P450